Pathway: Homologous recombination - Klebsiella michiganensis KCTC 1686
KEGG pathway kox03440
Organism: Klebsiella michiganensis KCTC 1686 (Prokaryotes > Bacteria > Enterobacteria > Klebsiella)
Genes are placed on KEGG's reference pathway by orthology. The organism may not use every step.
Class: Genetic Information Processing > Replication and repair

Genes:
- KOX_02380: ssDNA exonuclease RecJ [K07462; EC 3.1.-.-]
- KOX_08345: single-stranded DNA-binding protein [K03111]
- recF (KOX_06565): recombination protein F [K03629]
- recO (KOX_27540): DNA repair protein RecO [K03584]
- recR (KOX_13040): recombination protein RecR [K06187]
- recA (KOX_00540): recombinase A [K03553]
- KOX_06860: DNA polymerase I [K02335; EC 2.7.7.7]
- ruvA (KOX_23925): Holliday junction DNA helicase RuvA [K03550]
- ruvB (KOX_23920): Holliday junction DNA helicase RuvB [K03551; EC 5.6.2.4]
- ruvC (KOX_23930): Holliday junction resolvase [K01159; EC 3.1.21.10]
- KOX_06020: ATP-dependent DNA helicase RecG [K03655; EC 5.6.2.4]
- recB (KOX_01570): exonuclease V subunit beta [K03582; EC 3.1.11.5]
- recC (KOX_01580): exonuclease V subunit gamma [K03583; EC 3.1.11.5]
- recD (KOX_01565): exonuclease V subunit alpha [K03581; EC 3.1.11.5]
- dnaE (KOX_11520): DNA polymerase III subunit alpha [K02337; EC 2.7.7.7]
- KOX_06570: DNA polymerase III subunit beta [K02338; EC 2.7.7.7]
- KOX_13030: DNA polymerase III subunits gamma and tau [K02343; EC 2.7.7.7]
- holA (KOX_14255): DNA polymerase III subunit delta [K02340; EC 2.7.7.7]
- KOX_17320: DNA polymerase III subunit delta' [K02341; EC 2.7.7.7]
- KOX_11665: DNA polymerase III subunit epsilon [K02342; EC 2.7.7.7]
- KOX_23820: DNA polymerase III subunit theta [K02345; EC 2.7.7.7]
- KOX_09330: DNA polymerase III subunit chi [K02339; EC 2.7.7.7]
- KOX_10260: DNA polymerase III subunit psi [K02344; EC 2.7.7.7]
- KOX_07295: primosome assembly protein PriA [K04066; EC 5.6.2.4]
- KOX_08970: primosomal replication protein N [K02686]
- KOX_13015: primosomal replication protein N'' [K04067]
- KOX_10190: primosomal protein DnaI [K02317]
